One subsystem of KBase model GCF_000973505.1, a genome-scale metabolic model of Blochmannia endosymbiont of Polyrhachis (Hedomyrma) turneri: 8 reactions and 5 genes.
The model file names no subsystems; reactions are grouped by the subsystem or pathway that their identifiers have in BiGG, VMH, KEGG or MetaCyc, so a group may be only a fragment of its pathway.

1. rxn03012, EC 3.5.99.-
   L-2-Amino-6-oxopimelate → H2O + H+ + tetrahydrodipicolinate  (cytosol)

2. Succinyl-CoA:2,3,4,5-tetrahydropyridine-2,6-dicarboxylate N-succinyltransferase, EC 2.3.1.117
   CoA + N-Succinyl-L-2-amino-6-oxopimelate → H2O + Succinyl-CoA + tetrahydrodipicolinate  (cytosol)
   Genes: BTURN675_RS01415

3. N-Succinyl-LL-2,6-diaminoheptanedioate amidohydrolase, EC 3.5.1.18
   H2O + N-Succinyl-L-2,6-diaminopimelate ⇌ Succinate + LL-2,6-Diaminopimelate  (cytosol)
   Genes: BTURN675_RS02545

4. LL-2,6-Diaminoheptanedioate 2-epimerase, EC 5.1.1.7
   LL-2,6-Diaminopimelate ⇌ meso-2,6-Diaminopimelate  (cytosol)
   Genes: BTURN675_RS02870

5. UDP-N-acetylmuramoyl-L-alanyl-D-glutamate:(L)-meso-2,6-diaminoheptanedioate gamma-ligase (ADP-forming), EC 6.3.2.13
   ATP + meso-2,6-Diaminopimelate + UDP-N-acetylmuramoyl-L-alanyl-D-glutamate → ADP + Phosphate + H+ + UDP-N-acetylmuramoyl-L-alanyl-D-gamma-glutamyl-meso-2-6-diaminopimelate  (cytosol)
   Genes: BTURN675_RS00640

6. UDP-N-acetylmuramoyl-L-alanyl-D-glutamyl-meso-2,6-diaminoheptanedioate:D-alanyl-D-alanine ligase(ADP-forming), EC 6.3.2.10, 6.3.2.15
   ATP + Ala-Ala + UDP-N-acetylmuramoyl-L-alanyl-D-gamma-glutamyl-meso-2-6-diaminopimelate → ADP + Phosphate + H+ + UDP-N-acetylmuramoyl-L-alanyl-D-glutamyl-6-carboxy-L-lysyl-D-alanyl- D-alanine  (cytosol)

7. meso-2,6-diaminoheptanedioate carboxy-lyase (L-lysine-forming), EC 4.1.1.20
   H+ + meso-2,6-Diaminopimelate → CO2 + L-Lysine  (cytosol)
   Genes: BTURN675_RS01250

8. 2,3,4,5-Tetrahydrodipicolinate:NADP+ oxidoreductase, EC 1.3.1.26
   NADPH + H+ + Dihydrodipicolinate → NADP + tetrahydrodipicolinate  (cytosol)

Subsystem: Lysine biosynthesis